One subsystem of Path2Models BMID000000141639, a genome-scale metabolic model of Sphaerochaeta globosa (strain ATCC BAA-1886 / DSM 22777 / Buddy): 4 reactions and 2 genes.
The model assigns no subsystems; reactions are grouped by the KEGG pathway of their KEGG reaction, so a group may be only a fragment of its pathway. Arrows are two-way because the pipeline did not curate directions.

1. 7,8-dihydropteroate:L-glutamate ligase (ADP-forming), EC 6.3.2.12, 6.3.2.17
   H(+) + dihydrofolate(2-) + ADP + phosphate <=> ATP + L-glutamate + 7,8-dihydropteroate  (intracellular)
   Genes: SpiBuddy_1776
   KEGG R02237

2. Tetrahydrofolyl-[Glu](n):L-glutamate gamma-ligase (ADP-forming), EC 6.3.2.17
   Tetrahydrofolyl-[Glu](n) + ATP + L-glutamate <=> Tetrahydrofolyl-[Glu](n) + ADP + phosphate  (intracellular)
   Genes: SpiBuddy_1776
   KEGG R04241

3. Tetrahydrofolate:L-glutamate gamma-ligase (ADP-forming), EC 6.3.2.17
   ATP + (6S)-5,6,7,8-tetrahydrofolate + L-glutamate <=> a tetrahydrofolate-glutamate + ADP + phosphate  (intracellular)
   Genes: SpiBuddy_1776
   KEGG R00942

4. 2-Amino-4-hydroxy-6-(erythro-1,2,3-trihydroxypropyl) dihydropteridine triphosphate phosphohydrolase (alkaline optimum), EC 3.1.3.1
   3 H2O + 7,8-dihydroneopterin 3'-triphosphate(4-) <=> 2 H(+) + 3 phosphate + 7,8-dihydroneopterin  (intracellular)
   Genes: SpiBuddy_2645
   KEGG R04620

Subsystem: Folate biosynthesis